# Ribosome biogenesis in eukaryotes - Salmonella enterica subsp. enterica serovar Dublin
KEGG pathway sed03008
Organism: Salmonella enterica subsp. enterica serovar Dublin (Prokaryotes > Bacteria > Enterobacteria > Salmonella)
The steps and any description are KEGG's general ones. This genome's genes are matched to them by orthology.
Class: Genetic Information Processing > Translation

[Genes]
- rnc (SeD_A2959): ribonuclease III [K03685; EC 3.1.26.3]
- SeD_A4747: oligoribonuclease [K13288; EC 3.1.-.-]
